blankName (QuantitativeBiology/ai-hackathon-humangem): Dietary fiber binding
Organism: Homo sapiens
12 reactions.

- glycocholate + Beta-Glucans → Beta Glucan-Glycocholate Complex in the extracellular. Binding of Betaglucans with Glycocholate, no gene assigned. PMID 19119839, 19337540, 17251929.
- taurocholate + Beta-Glucans → Beta Glucan-Taurocholic Acid Complex in the extracellular. Binding of Betaglucans with Taurocholate, no gene assigned. PMID 19119839, 19337540, 17251929.
- Beta-Glucans + taurodeoxycholate → Beta Glucan-Taurodeoxycholic Acid Complex in the extracellular. Binding of Betaglucans with Taurodeoxycholate, no gene assigned. PMID 19119839, 19337540, 17251929.
- 3alpha,12alpha-dihydroxy-5beta-cholanate + Gums → Guar Gum-Deoxyxholic Acid Complex in the extracellular. Binding of Guar Gums with Deoxyxholic Acid, no gene assigned. PMID 21611850, 7825524.
- glycocholate + Gums → Guar Gum-Glycocholate Complex in the extracellular. Binding of Guar Gums with Glycocholate, no gene assigned. PMID 21611850, 7825524.
- taurocholate + Gums → Guar Gum-Taurocholic Acid Complex in the extracellular. Binding of Guar Gums with Taurocholate, no gene assigned. PMID 21611850, 7825524.
- H+ + 3alpha,12alpha-dihydroxy-5beta-cholanate + Pectin → Pectin-Deoxycholic Acid Complex in the extracellular. Binding of Pectins with Deoxycholic Acid, no gene assigned. PMID 16925468, 12537466, 9808647.
- glycocholate + H+ + Pectin → Pectin-Glycocholate Complex in the extracellular. Binding of Pectins with Glycocholate, no gene assigned. PMID 16925468, 12537466, 9808647.
- H+ + taurocholate + Pectin → Pectin-Taurocholic Acid Complex in the extracellular. Binding of Pectins with Taurocholate, no gene assigned. PMID 16925468, 12537466, 9808647.
- glycocholate + Psyllium → Psillium-Glycocholic Acid Complex in the extracellular. Binding of Psyllium with Glycocholate, no gene assigned.
- taurocholate + Psyllium → Psyllium-Taurocholic Acid Complex in the extracellular. Binding of Psyllium with Taurocholate, no gene assigned.
- taurodeoxycholate + Psyllium → Psyllium-Taurodeoxycholic Acid Complex in the extracellular. Binding of Psyllium with Taurodeoxycholate, no gene assigned.